One subsystem of Hyphomicrobium-nitrativorans (paromita98/RECONSTRUCTION-OF-GENOME-SCALE-METABOLIC-MODEL), a genome-scale metabolic model of Hyphomicrobium nitrativorans: 63 reactions and 14 genes.

1. 2,5-dioxopentanoate:NADP+ 5-oxidoreductase, EC 1.2.1.3, 1.1.1.70
   H2O + NADP + 2,5-Dioxopentanoate <=> 2 H+ + 2-Oxoglutarate + NADPH  (cytosol)
   Genes: NC_022997_1_1481187_1479733 or NC_022997_1_2173854_2172439 or NC_022997_1_2432371_2430950 or NC_022997_1_2652127_2653641
   KEGG R00264; MetaNetX MNXR106443

2. Acetaldehyde:NAD+ oxidoreductase, EC 1.2.1.3, 1.1.1.70
   H2O + NAD + Acetaldehyde => 2 H+ + NADH + Acetate  (cytosol)
   Genes: NC_022997_1_1481145_1479736 or NC_022997_1_2173845_2172439 or NC_022997_1_2432371_2430950 or NC_022997_1_2652127_2653641
   KEGG R00710; MetaNetX MNXR95749

3. 3-aminopropanal:NAD+ oxidoreductase, EC 1.2.1.3, 1.1.1.70
   2 H+ + NADH + beta-Alanine <=> H2O + NAD + 3-Aminopropanal  (cytosol)
   Genes: NC_022997_1_1481145_1479736 or NC_022997_1_2173845_2172439 or NC_022997_1_2432371_2430950 or NC_022997_1_2652127_2653641
   KEGG R00904; MetaNetX MNXR95748

4. Butanoate:CoA ligase (AMP-forming), EC 6.2.1.3
   ATP + CoA + Butyrate => H+ + AMP + PPi + Butyryl-CoA  (cytosol)
   Genes: NC_022997_1_2398659_2400329
   KEGG R01176; MetaNetX MNXR106852

5. hexadecanoyl-CoA:NADP+ trans-2-oxidoreductase, EC 1.3.1.38
   H+ + NADPH + (2E)-Hexadecenoyl-CoA => NADP + Palmitoyl-CoA  (cytosol)
   KEGG R01278; MetaNetX MNXR95375

6. Palmitate:CoA ligase (AMP-forming), EC 6.2.1.3
   ATP + CoA + Palmitate => H+ + AMP + PPi + Palmitoyl-CoA  (cytosol)
   Genes: NC_022997_1_2398659_2400329
   KEGG R01280; MetaNetX MNXR99153

7. D-Glyceraldehyde:NAD+ oxidoreductase, EC 1.2.1.3, 1.1.1.70
   H2O + NAD + D-Glyceraldehyde => 2 H+ + NADH + Glycerate  (cytosol)
   Genes: NC_022997_1_1481145_1479736 or NC_022997_1_2173845_2172439 or NC_022997_1_2432371_2430950 or NC_022997_1_2652127_2653641
   KEGG R01752; MetaNetX MNXR100310

8. 4-Aminobutyraldehyde:NAD+ oxidoreductase, EC 1.2.1.3, 1.1.1.70
   H2O + NADP + 4-Aminobutanal => 2 H+ + NADPH + GABA  (cytosol)
   Genes: NC_022997_1_1481145_1479736 or NC_022997_1_2173845_2172439 or NC_022997_1_2432371_2430950 or NC_022997_1_2652127_2653641
   KEGG R01986; MetaNetX MNXR94991

9. hexadecanal:NADP+ delta2-oxidoreductase, EC 1.3.1.27
   H+ + NADPH + 2-trans-Hexadecenal => NADP + Hexadecanal  (cytosol)
   Genes: NC_022997_1_1589803_1591071 or NC_022997_1_2593358_2592141 or NC_022997_1_2871805_2870801 or NC_022997_1_3271587_3272921 or NC_022997_1_438441_437194 or NC_022997_1_816473_818053
   KEGG R02463; MetaNetX MNXR107525

10. 4-aminobutanal:NAD+ 1-oxidoreductase, EC 1.2.1.3, 1.1.1.70
   H2O + NAD + 4-Aminobutanal => 2 H+ + NADH + GABA  (cytosol)
   Genes: NC_022997_1_1481145_1479736 or NC_022997_1_2173845_2172439 or NC_022997_1_2432371_2430950 or NC_022997_1_2652127_2653641
   KEGG R02549; MetaNetX MNXR95191

11. Indole-3-acetaldehyde:NAD+ oxidoreductase, EC 1.2.1.3, 1.1.1.70
   H2O + NAD + Indoleacetaldehyde <=> 2 H+ + NADH + Indoleacetate  (cytosol)
   Genes: NC_022997_1_1481145_1479736 or NC_022997_1_2173845_2172439 or NC_022997_1_2432371_2430950 or NC_022997_1_2652127_2653641
   KEGG R02678; MetaNetX MNXR95744

12. 2-Propyn-1-al:NAD+ oxidoreductase, EC 1.2.1.3, 1.1.1.70
   H2O + NAD + 2-Propyn-1-al <=> 2 H+ + NADH + Propynoate  (cytosol)
   Genes: NC_022997_1_1481145_1479736 or NC_022997_1_2173845_2172439 or NC_022997_1_2432371_2430950 or NC_022997_1_2652127_2653641
   KEGG R02940; MetaNetX MNXR107839

13. D-Glucuronolactone:NAD+ oxidoreductase, EC 1.2.1.3, 1.1.1.70
   2 H2O + NAD + Glucurone => 3 H+ + NADH + D-Glucarate  (cytosol)
   Genes: NC_022997_1_1481145_1479736 or NC_022997_1_2173845_2172439 or NC_022997_1_2432371_2430950 or NC_022997_1_2652127_2653641
   KEGG R02957; MetaNetX MNXR95753

14. 4-Trimethylammoniobutanal:NAD+ 1-oxidoreductase, EC 1.2.1.3, 1.1.1.70
   H2O + NAD + 4-Trimethylammoniobutanal <=> 2 H+ + NADH + gamma-butyrobetaine  (cytosol)
   Genes: NC_022997_1_1481139_1479727 or NC_022997_1_2173845_2172439 or NC_022997_1_2432371_2430950 or NC_022997_1_2652127_2653641
   KEGG R03283; MetaNetX MNXR108074

15. 3,4-Dihydroxyphenylacetaldehyde:NAD+ oxidoreductase, EC 1.2.1.3, 1.1.1.70
   H2O + NAD + Protocatechuatealdehyde <=> 2 H+ + NADH + Homoprotocatechuate  (cytosol)
   Genes: NC_022997_1_1481139_1479727 or NC_022997_1_2173845_2172439 or NC_022997_1_2432371_2430950 or NC_022997_1_2652127_2653641
   KEGG R03300; MetaNetX MNXR94831

16. trans-Oct-2-enoyl-CoA reductase, EC 1.3.1.38
   H+ + NADPH + (2E)-Octenoyl-CoA => NADP + Octanoyl-CoA  (cytosol)
   KEGG R03776; MetaNetX MNXR95371

17. trans-Dodec-2-enoyl-CoA reductase, EC 1.3.1.38
   H+ + NADPH + (2E)-Dodecenoyl-CoA => NADP + Lauroyl-CoA  (cytosol)
   KEGG R03856; MetaNetX MNXR95373

18. (S)-Methylmalonate semialdehyde:NAD+ oxidoreductase, EC 1.2.1.3, 1.1.1.70
   H2O + NAD + 3-Oxo-2-methylpropanoate <=> 2 H+ + NADH + Methylmalonate  (cytosol)
   Genes: NC_022997_1_1481145_1479736 or NC_022997_1_2173845_2172439 or NC_022997_1_2432371_2430950 or NC_022997_1_2652127_2653641

19. trans-Tetradec-2-enoyl-CoA reductase, EC 1.3.1.38
   H+ + NADPH + (2E)-Tetradecenoyl-CoA => NADP + Myristoyl-CoA  (cytosol)
   KEGG R03989; MetaNetX MNXR95374

20. Imidazole acetaldehyde:NAD+ oxidoreductase, EC 1.2.1.3, 1.1.1.70
   H2O + NAD + Imidazole acetaldehyde <=> 2 H+ + NADH + 4-Imidazoleacetate  (cytosol)
   Genes: NC_022997_1_1481145_1479736 or NC_022997_1_2173845_2172439 or NC_022997_1_2432371_2430950 or NC_022997_1_2652127_2653641
   KEGG R04065; MetaNetX MNXR95745

21. 3alpha,7alpha-Dihydroxy-5beta-cholestan-26-al:NAD+ oxidoreductase, EC 1.2.1.3, 1.1.1.70
   H2O + NAD + 3alpha,7alpha-Dihydroxy-5beta-cholestan-26-al <=> 2 H+ + NADH + 3alpha,7alpha-Dihydroxy-5beta-cholestanate  (cytosol)
   Genes: NC_022997_1_1481145_1479736 or NC_022997_1_2173845_2172439 or NC_022997_1_2432371_2430950 or NC_022997_1_2652127_2653641
   KEGG R04506; MetaNetX MNXR108934

22. trans-Dec-2-enoyl-CoA reductase, EC 1.3.1.38
   H+ + NADPH + (2E)-Decenoyl-CoA => NADP + Decanoyl-CoA  (cytosol)
   KEGG R04753; MetaNetX MNXR109094

23. 3,4-Dihydroxymandelaldehyde:NAD+ oxidoreductase, EC 1.2.1.3, 1.1.1.70
   H2O + NAD + 3,4-Dihydroxymandelaldehyde <=> 2 H+ + NADH + Dihydroxymandelic acid  (cytosol)
   Genes: NC_022997_1_1481145_1479736 or NC_022997_1_2173845_2172439 or NC_022997_1_2432371_2430950 or NC_022997_1_2652127_2653641
   KEGG R04882; MetaNetX MNXR109188

24. 3-Methoxy-4-hydroxyphenylglycolaldehyde:NAD+ oxidoreductase, EC 1.2.1.3, 1.1.1.70
   H2O + NAD + 3-Methoxy-4-hydroxyphenylglycolaldehyde <=> 2 H+ + NADH + Vanillylmandelic acid  (cytosol)
   Genes: NC_022997_1_1481145_1479736 or NC_022997_1_2173845_2172439 or NC_022997_1_2432371_2430950 or NC_022997_1_2652127_2653641
   KEGG R04891; MetaNetX MNXR109196

25. 5-Hydroxyindoleacetaldehyde:NAD+ oxidoreductase, EC 1.2.1.3, 1.1.1.70
   H2O + NAD + 5-Hydroxyindoleacetaldehyde <=> 2 H+ + NADH + 5-Hydroxyindoleacetate  (cytosol)
   Genes: NC_022997_1_1481145_1479736 or NC_022997_1_2173845_2172439 or NC_022997_1_2432371_2430950 or NC_022997_1_2652127_2653641
   KEGG R04903; MetaNetX MNXR109205

26. N4-Acetylaminobutanal:NAD+ oxidoreductase, EC 1.2.1.3, 1.1.1.70
   H2O + NAD + N4-Acetylaminobutanal <=> 2 H+ + NADH + 4-Acetamidobutanoate  (cytosol)
   Genes: NC_022997_1_1481145_1479736 or NC_022997_1_2173845_2172439 or NC_022997_1_2432371_2430950 or NC_022997_1_2652127_2653641
   KEGG R05050; MetaNetX MNXR101805

27. Chloroacetaldehyde:NAD+ oxidoreductase, EC 1.2.1.3, 1.1.1.70
   H2O + NAD + 2-Chloroethanal <=> 2 H+ + NADH + Chloroacetic acid  (cytosol)
   Genes: NC_022997_1_1481145_1479736 or NC_022997_1_2173845_2172439 or NC_022997_1_2432371_2430950 or NC_022997_1_2652127_2653641
   KEGG R05286; MetaNetX MNXR109457

28. Aldehyde:NAD+ oxidoreductase, EC 1.2.1.3, 1.1.1.70
   H2O + NAD + Perillaldehyde <=> 2 H+ + NADH + Perillic acid  (cytosol)
   Genes: NC_022997_1_1481145_1479736 or NC_022997_1_2173845_2172439 or NC_022997_1_2432371_2430950 or NC_022997_1_2652127_2653641
   KEGG R06366; MetaNetX MNXR110183

29. trans-Hex-2-enoyl-CoA reductase, EC 1.3.1.38
   H+ + NADPH + (2E)-Hexenoyl-CoA => NADP + Hexanoyl-CoA  (cytosol)
   KEGG R06985; MetaNetX MNXR110699

30. FACOAL140(ISO), EC 6.2.1.3
   ATP + CoA + fa1 => AMP + PPi + fa1coa  (cytosol)
   Genes: NC_022997_1_2398659_2400329

31. FACOAL150(anteiso), EC 6.2.1.3
   ATP + CoA + fa4 => AMP + PPi + fa4coa  (cytosol)
   Genes: NC_022997_1_2398659_2400329

32. FACOAL150(ISO), EC 6.2.1.3
   ATP + CoA + fa3 => AMP + PPi + fa3coa  (cytosol)
   Genes: NC_022997_1_2398659_2400329

33. FACOAL160(ISO), EC 6.2.1.3
   ATP + CoA + fa6 => AMP + PPi + fa6coa  (cytosol)
   Genes: NC_022997_1_2398659_2400329

34. FACOAL170(anteiso), EC 6.2.1.3
   ATP + CoA + fa12 => AMP + PPi + fa12coa  (cytosol)
   Genes: NC_022997_1_2398659_2400329

35. FACOAL170(ISO), EC 6.2.1.3
   ATP + CoA + fa11 => AMP + PPi + fa11coa  (cytosol)
   Genes: NC_022997_1_2398659_2400329

36. acyl-coenzyme A ligase, EC 6.2.1.3
   ATP + CoA + Myristic acid => H+ + AMP + PPi + Myristoyl-CoA  (cytosol)
   Genes: NC_022997_1_2398659_2400329

37. fatty-acid-CoA ligase (decanoate transport via vectoral Co-A coupling), EC 6.2.1.3
   ATP [cytosol] + CoA [cytosol] + H+ [extracellular space] + Decanoate [extracellular space] => 2 H+ [cytosol] + AMP [cytosol] + PPi [cytosol] + Decanoyl-CoA [cytosol]
   Genes: NC_022997_1_2398659_2400329

38. fatty-acid-CoA ligase (dodecanoate transport via vectoral Co-A coupling), EC 6.2.1.3
   ATP [cytosol] + CoA [cytosol] + H+ [extracellular space] + ddca [extracellular space] => 2 H+ [cytosol] + AMP [cytosol] + PPi [cytosol] + Lauroyl-CoA [cytosol]
   Genes: NC_022997_1_2398659_2400329

39. fatty-acid-CoA ligase (tetradecanoate transport via vectoral Co-A coupling), EC 6.2.1.3
   ATP [cytosol] + CoA [cytosol] + H+ [extracellular space] + Myristic acid [extracellular space] => 2 H+ [cytosol] + AMP [cytosol] + PPi [cytosol] + Myristoyl-CoA [cytosol]
   Genes: NC_022997_1_2398659_2400329

40. fatty-acid-CoA ligase (tetradecenoate transport via vectoral Co-A coupling), EC 6.2.1.3
   ATP [cytosol] + CoA [cytosol] + H+ [extracellular space] + tetradecenoate [extracellular space] => H+ [cytosol] + AMP [cytosol] + PPi [cytosol] + Tetradecenoyl-CoA [cytosol]
   Genes: NC_022997_1_2398659_2400329

41. fatty-acid-CoA ligase (hexadecanoate transport via vectoral Co-A coupling), EC 6.2.1.3
   ATP [cytosol] + CoA [cytosol] + H+ [extracellular space] + Palmitate [extracellular space] => 2 H+ [cytosol] + AMP [cytosol] + PPi [cytosol] + Palmitoyl-CoA [cytosol]
   Genes: NC_022997_1_2398659_2400329

42. fatty-acid-CoA ligase (hexadecenoate transport via vectoral Co-A coupling), EC 6.2.1.3
   ATP [cytosol] + CoA [cytosol] + H+ [extracellular space] + hexadecenoate [extracellular space] => H+ [cytosol] + AMP [cytosol] + PPi [cytosol] + Hexadecenoyl-CoA [cytosol]
   Genes: NC_022997_1_2398659_2400329

43. fatty-acid-CoA ligase (octadecanoate transport via vectoral Co-A coupling), EC 6.2.1.3
   ATP [cytosol] + CoA [cytosol] + H+ [extracellular space] + ocdca [extracellular space] => 2 H+ [cytosol] + AMP [cytosol] + PPi [cytosol] + strcoa [cytosol]
   Genes: NC_022997_1_2398659_2400329

44. fatty-acid-CoA ligase (octadecenoate transport via vectoral Co-A coupling), EC 6.2.1.3
   ATP [cytosol] + CoA [cytosol] + H+ [extracellular space] + octadecenoate [extracellular space] => H+ [cytosol] + AMP [cytosol] + PPi [cytosol] + Octadecenoyl-CoA [cytosol]
   Genes: NC_022997_1_2398659_2400329

45. fatty-acid-CoA ligase (hexanoate transport via vectoral Co-A coupling), EC 6.2.1.3
   ATP [cytosol] + CoA [cytosol] + H+ [extracellular space] + Hexanoate [extracellular space] => 2 H+ [cytosol] + AMP [cytosol] + PPi [cytosol] + Hexanoyl-CoA [cytosol]
   Genes: NC_022997_1_2398659_2400329

46. fatty-acid-CoA ligase (octanoate transport via vectoral Co-A coupling), EC 6.2.1.3
   ATP [cytosol] + CoA [cytosol] + H+ [extracellular space] + octanoate [extracellular space] => 2 H+ [cytosol] + AMP [cytosol] + PPi [cytosol] + Octanoyl-CoA [cytosol]
   Genes: NC_022997_1_2398659_2400329

47. fatty-acid--CoA ligase (octadecynoate), EC 6.2.1.3
   ATP + CoA + octadecynoate => AMP + PPi + Octadecynoyl-CoA  (cytosol)
   Genes: NC_022997_1_2398659_2400329

48. acyl-coenzyme A ligase, EC 6.2.1.3
   ATP + CoA + ocdca => H+ + AMP + PPi + strcoa  (cytosol)
   Genes: NC_022997_1_2398659_2400329
   MetaNetX MNXR99164

49. acyl-coenzyme A ligase, EC 6.2.1.3
   ATP + CoA + ddca => H+ + AMP + PPi + Lauroyl-CoA  (cytosol)
   Genes: NC_022997_1_2398659_2400329
   MetaNetX MNXR120051

50. fatty-acid--CoA ligase (decanoate), peroxisomal, EC 6.2.1.3
   ATP + CoA + Decanoate => H+ + AMP + PPi + Decanoyl-CoA  (cytosol)
   Genes: NC_022997_1_2398659_2400329
   MetaNetX MNXR118203

51. 1-octanal dehydrogenase (NAD+), EC 1.2.1.3, 1.1.1.70
   H2O + NAD + octanal <=> 2 H+ + NADH + octanoate  (cytosol)
   Genes: NC_022997_1_1481145_1479736 or NC_022997_1_2173845_2172439 or NC_022997_1_2432371_2430950 or NC_022997_1_2652127_2653641
   MetaNetX MNXR95760

52. octanoyl-CoA ligase, EC 6.2.1.3
   ATP + CoA + octanoate => H+ + AMP + PPi + Octanoyl-CoA  (cytosol)
   Genes: NC_022997_1_2398659_2400329
   MetaNetX MNXR99205

53. fatty aldehyde dehydrogenase, EC 1.2.1.3, 1.1.1.70
   H2O + NAD + 1-Octanal <=> 2 H+ + NADH + octanoate  (cytosol)
   Genes: NC_022997_1_1481145_1479736 or NC_022997_1_2173845_2172439 or NC_022997_1_2432371_2430950 or NC_022997_1_2652127_2653641

54. fatty-acid--CoA ligase (Iso-C16:1), EC 6.2.1.3
   ATP + CoA + Fatty acid (Iso-C16:1) <=> H+ + AMP + PPi + Iso-C16:1 CoA  (cytosol)
   Genes: NC_022997_1_2398659_2400329

55. fatty-acid--CoA ligase (anteiso-C17:1), EC 6.2.1.3
   ATP + CoA + Fatty acid (Anteiso-C17:1) <=> H+ + AMP + PPi + Anteiso-C17:1 CoA  (cytosol)
   Genes: NC_022997_1_2398659_2400329

56. fatty-acid--CoA ligase (Iso-C17:1), EC 6.2.1.3
   ATP + CoA + Fatty acid (Iso-C17:1) <=> H+ + AMP + PPi + Iso-C17:1 CoA  (cytosol)
   Genes: NC_022997_1_2398659_2400329

57. fatty-acid--CoA ligase (Iso-C14:0), EC 6.2.1.3
   ATP + CoA + fa1 => AMP + PPi + Iso-C14:0 CoA  (cytosol)
   Genes: NC_022997_1_2398659_2400329

58. fatty-acid--CoA ligase (anteiso-C15:0), EC 6.2.1.3
   ATP + CoA + fa4 => AMP + PPi + Anteiso-C15:0 CoA  (cytosol)
   Genes: NC_022997_1_2398659_2400329

59. fatty-acid--CoA ligase (Iso-C15:0), EC 6.2.1.3
   ATP + CoA + fa3 => AMP + PPi + Iso-C15:0 CoA  (cytosol)
   Genes: NC_022997_1_2398659_2400329

60. fatty-acid--CoA ligase (Iso-C16:0), EC 6.2.1.3
   ATP + CoA + fa6 => AMP + PPi + Iso-C16:0 CoA  (cytosol)
   Genes: NC_022997_1_2398659_2400329

61. fatty-acid--CoA ligase (Iso-C17:0), EC 6.2.1.3
   ATP + CoA + fa11 => AMP + PPi + Iso-C17:0 CoA  (cytosol)
   Genes: NC_022997_1_2398659_2400329

62. acyl coa transferase (c18:1(c9)), EC 6.2.1.3
   ATP + CoA + Oleate => H+ + AMP + PPi + cis-octadec-9-enoyl-coa  (cytosol)
   Genes: NC_022997_1_2398659_2400329
   MetaNetX MNXR122919

63. 3-Butyn-1-al:NAD+ oxidoreductase, EC 1.2.1.3, 1.1.1.70
   H2O + NAD + 3-Butyn-1-al <=> 2 H+ + NADH + 3-Butynoate  (cytosol)
   Genes: NC_022997_1_1481145_1479736 or NC_022997_1_2173845_2172439 or NC_022997_1_2432371_2430950 or NC_022997_1_2652127_2653641

Genes: NC_022997_1_1481187_1479733, NC_022997_1_2173854_2172439, NC_022997_1_2432371_2430950, NC_022997_1_2652127_2653641, NC_022997_1_1481145_1479736, NC_022997_1_2173845_2172439, NC_022997_1_2398659_2400329, NC_022997_1_1589803_1591071, NC_022997_1_2593358_2592141, NC_022997_1_2871805_2870801, NC_022997_1_3271587_3272921, NC_022997_1_438441_437194, NC_022997_1_816473_818053, NC_022997_1_1481139_1479727

Subsystem: sphingosine and sphingosine-1-phosphate metabolism